Organism: Homo sapiens
Category: Metabolic

## Description
A triglyceride (TG, triacylglycerol, TAG, or triacylglyceride) is an ester derived from glycerol and three fatty acids. Triglycerides are the main constituents of body fat in humans and other animals, as well as vegetable fat. They are also present in the blood to enable the bidirectional transference of adipose fat and blood glucose from the liver, and are a major component of human skin oils. (Wikipedia) De novo biosynthesis of triglycerides is also known as the phosphatidic acid pathway, and it is mainly associated with the liver and adipose tissue. All membrane-localized enzymes are coloured dark green in the image. First, dihydroxyacetone phosphate (or glycerone phosphate) from glycolysis is used by the cytosolic enzyme glycerol-3-phosphate dehydrogenase [NAD(+)] to synthesize sn-glycerol 3-phosphate. Second, the mitochondrial outer membrane enzyme glycerol-3-phosphate acyltransferase esterifies an acyl-group to the sn-1 position of sn-glycerol 3-phosphate to form 1-acyl-sn-glycerol 3-phosphate (lysophosphatidic acid or LPA). The next three steps are localized to the endoplasmic reticulum membrane. The enzyme 1-acyl-sn-glycerol-3-phosphate acyltransferase converts LPA into phosphatidic acid (1,2-diacyl-sn-glycerol 3-phosphate) by esterifying an acyl-group to the sn-2 position of the glycerol backbone. Next, magnesium-dependent phosphatidate phosphatase catalyzes the conversion of phosphatidic acid into diacylglycerol. Last, the enzyme diacylglycerol O-acyltransferase synthesizes triacylglycerol from diacylglycerol and a fatty acyl-CoA.

## Steps
1. NADH + Dihydroxyacetone phosphate + Hydrogen Ion => NAD + Glycerol 3-phosphate; catalyst: Glycerol-3-phosphate dehydrogenase [NAD(+)], cytoplasmic (GPD1)
2. Isoeicosanoyl-CoA + Glycerol 3-phosphate => Coenzyme A + LPA(i-20:0/0:0); catalyst: Glycerol-3-phosphate acyltransferase 1, mitochondrial (GPAM)
3. LPA(i-20:0/0:0) + Isononadecanoyl-CoA => Coenzyme A + PA(i-20:0/i-19:0); catalyst: 1-acyl-sn-glycerol-3-phosphate acyltransferase alpha (AGPAT1)
4. Water + PA(i-20:0/i-19:0) => DG(i-20:0/i-19:0/0:0) + Phosphate; catalyst: Phosphatidate phosphatase LPIN1 (LPIN1)
5. DG(i-20:0/i-19:0/0:0) + Isooctadecanoyl-CoA => Coenzyme A + TG(i-20:0/i-19:0/i-18:0); catalyst: Diacylglycerol O-acyltransferase 1 (DGAT1)

## Linked pathways
Glycolysis via Dihydroxyacetone phosphate

## Proteins
Glycerol-3-phosphate acyltransferase 1, mitochondrial (GPAM, Q9HCL2); Glycerol-3-phosphate dehydrogenase [NAD(+)], cytoplasmic (GPD1, P21695); 1-acyl-sn-glycerol-3-phosphate acyltransferase alpha (AGPAT1, Q99943); Diacylglycerol O-acyltransferase 1 (DGAT1, O75907); Phosphatidate phosphatase LPIN1 (LPIN1, Q14693)

## Metabolites
Coenzyme A; DG(i-20:0/i-19:0/0:0); Dihydroxyacetone phosphate; Glycerol 3-phosphate; Hydrogen Ion; Isoeicosanoyl-CoA; Isononadecanoyl-CoA; Isooctadecanoyl-CoA; LPA(i-20:0/0:0); NAD; NADH; PA(i-20:0/i-19:0); Phosphate; TG(i-20:0/i-19:0/i-18:0); Water

## References
PMID 18238778, PMID 21873652, PMID 16214399, PMID 8944226, PMID 24549054, PMID 7772607, PMID 14702039, PMID 17974005

Pathway: De Novo Triacylglycerol Biosynthesis TG(i-20:0/i-19:0/i-18:0) (SMP0040586, PW041490)